Purine synthesis in Escherichia coli B41
Subsystem of AGORA2 Escherichia coli B41, a genome-scale metabolic model of Escherichia coli B41, version 2.01. It holds 13 reactions and 13 genes.

1. adenylsuccinate lyase, EC 4.3.2.2
   N6-(1,2-Dicarboxyethyl)-AMP <=> AMP + Fumarate  (cytosol)
   Genes: (WP_000423742.1 or ECB41_RS19665) or (ECB41_RS19665 or WP_000423742.1)

2. adenylosuccinate lyase, EC 4.3.2.2
   (S)-2-[5-Amino-1-(5-phospho-D-ribosyl)imidazole-4-carboxamido]succinate <=> 5-Amino-1-(5-Phospho-D-ribosyl)imidazole-4-carboxamide + Fumarate  (cytosol)
   Genes: (ECB41_RS19665 or WP_000423742.1) or (ECB41_RS19665 or WP_000423742.1)

3. Phosphoribosylaminoimidazolecarboxamide Formyltransferase, EC 2.1.2.3
   10-Formyltetrahydrofolate + 5-Amino-1-(5-Phospho-D-ribosyl)imidazole-4-carboxamide <=> 5-Formamido-1-(5-phospho-D-ribosyl)imidazole-4-carboxamide + 5,6,7,8-Tetrahydrofolate  (cytosol)
   Genes: 869694.4.4339_12.peg

4. IMP Cyclohydrolase, EC 2.1.2.3, 3.5.4.10
   H2O + IMP <=> 5-Formamido-1-(5-phospho-D-ribosyl)imidazole-4-carboxamide  (cytosol)
   Genes: 869694.4.4339_12.peg

5. Glutamine Phosphoribosyldiphosphate Amidotransferase, EC 2.4.2.14
   L-glutamine + H2O + 5-Phospho-alpha-D-ribose 1-diphosphate => L-glutamate + Diphosphate + 5-Phospho-beta-D-ribosylamine  (cytosol)
   Genes: 869694.4.2079.peg

6. phosphoribosylglycinamide synthetase, EC 6.3.4.13
   ATP + Glycine + 5-Phospho-beta-D-ribosylamine => ADP + N1-(5-Phospho-D-ribosyl)glycinamide + H+ + phosphate  (cytosol)
   Genes: 869694.4.4338.peg

7. phosphoribosylglycinamide formyltransferase, irreversible, EC 2.1.2.2
   10-Formyltetrahydrofolate + N1-(5-Phospho-D-ribosyl)glycinamide => N2-Formyl-N1-(5-phospho-D-ribosyl)glycinamide + H+ + 5,6,7,8-Tetrahydrofolate  (cytosol)
   Genes: 869694.4.2245_3.peg

8. Phosphoribosylformylglycinamidine Synthase, EC 6.3.5.3
   ATP + N2-Formyl-N1-(5-phospho-D-ribosyl)glycinamide + L-glutamine + H2O => ADP + 2-(Formamido)-N1-(5-phospho-D-ribosyl)acetamidine + L-glutamate + H+ + phosphate  (cytosol)
   Genes: 869694.4.2359_5_6.peg or 869694.4.2359_5_6.peg

9. phosphoribosylaminoimidazole synthase, EC 6.3.3.1
   ATP + 2-(Formamido)-N1-(5-phospho-D-ribosyl)acetamidine => ADP + 5-amino-1-(5-phospho-D-ribosyl)imidazole + 2 H+ + phosphate  (cytosol)
   Genes: 869694.4.2244_8.peg

10. Phosphoribosylaminoimidazole carboxylase, EC 4.1.1.21
   5-amino-1-(5-phospho-D-ribosyl)imidazole + ATP + Bicarbonate => 5-amino-1-(5-phospho-D-ribosyl)imidazole-4-carboxylate + ADP + H+ + phosphate  (cytosol)
   Genes: 869694.4.12_15.peg

11. phosphoribosylaminoimidazolesuccinocarboxamide synthase, EC 6.3.2.6
   5-amino-1-(5-phospho-D-ribosyl)imidazole-4-carboxylate + L-aspartate + ATP => (S)-2-[5-Amino-1-(5-phospho-D-ribosyl)imidazole-4-carboxamido]succinate + ADP + H+ + phosphate  (cytosol)
   Genes: 869694.4.2221_10.peg

12. GAR transformylase-T, EC 2.1.2.-
   ATP + Formate + N1-(5-Phospho-D-ribosyl)glycinamide => ADP + N2-Formyl-N1-(5-phospho-D-ribosyl)glycinamide + H+ + phosphate  (cytosol)
   Genes: WP_000173484.1 or ECB41_RS15605

13. Insosine Kinase, EC 2.7.1.73
   ATP + Inosine => ADP + H+ + IMP  (cytosol)
   Genes: ECB41_RS22750